Automatically generated from KEGG database (eljungqvist/eciGEL): Biosynthesis of secondary metabolites - unclassified
Organism: an organism or community that the file does not name
6 reactions and 2 genes.

1. zeaxanthin:oxygen oxidoreductase (7,8-cleaving), EC 1.13.11.84
   Oxygen + Zeaxanthin + 0.739142 prot_AKU25544.1 → (3S)-3-Hydroxycyclocitral + beta-Citraurin  (cytosol)
   Genes: IB49_02630
   Note: Included by getKEGGModelForOrganism (using HMMs)

2. beta-citraurin:oxygen oxidoreductase (7,8-cleaving), EC 1.13.11.84
   Oxygen + beta-Citraurin + 0.000473885 prot_AKU25544.1 → Crocetin dialdehyde + (3S)-3-Hydroxycyclocitral  (cytosol)
   Genes: IB49_02630
   Note: Included by getKEGGModelForOrganism (using HMMs)

3. trans-feruloyl-CoA hydratase;, EC 4.2.1.101
   H2O + Feruloyl-CoA + 61.4129 prot_AKU27988.1 → 4-Hydroxy-3-methoxyphenyl-beta-hydroxypropanoyl-CoA  (cytosol)
   Genes: IB49_18375
   Note: Included by getKEGGModelForOrganism (using HMMs)

4. trans-feruloyl-CoA hydratase; (reversible), EC 4.2.1.101
   4-Hydroxy-3-methoxyphenyl-beta-hydroxypropanoyl-CoA + 1.73725 prot_AKU27988.1 → H2O + Feruloyl-CoA  (cytosol)
   Genes: IB49_18375
   Note: Included by getKEGGModelForOrganism (using HMMs)

5. 3-hydroxy-3-(4-hydroxy-3-methoxyphenyl)propionyl-CoA:vanillin lyase (acetyl-CoA-forming), EC 4.1.2.41
   4-Hydroxy-3-methoxyphenyl-beta-hydroxypropanoyl-CoA + 0.000953158 prot_AKU27988.1 → Acetyl-CoA + 4-Hydroxy-3-methoxy-benzaldehyde  (cytosol)
   Genes: IB49_18375
   Note: Included by getKEGGModelForOrganism (using HMMs)

6. 3-hydroxy-3-(4-hydroxy-3-methoxyphenyl)propionyl-CoA:vanillin lyase (acetyl-CoA-forming) (reversible), EC 4.1.2.41
   Acetyl-CoA + 4-Hydroxy-3-methoxy-benzaldehyde + 7.72591e-05 prot_AKU27988.1 → 4-Hydroxy-3-methoxyphenyl-beta-hydroxypropanoyl-CoA  (cytosol)
   Genes: IB49_18375
   Note: Included by getKEGGModelForOrganism (using HMMs)

Genes: IB49_18375, IB49_02630